One subsystem of SRR9275397.asm1 (Gibbons-Lab/2021_microbiome_course_data), a genome-scale metabolic model of an organism or community that the file does not name: 50 reactions and 48 genes.
The model file names no subsystems; reactions are grouped by the subsystem or pathway that their identifiers have in BiGG, VMH, KEGG or MetaCyc, so a group may be only a fragment of its pathway.

1. Calcium / sodium antiporter (1:1)
   Calcium [cytosol] + Sodium [periplasm] <-> Calcium [periplasm] + Sodium [cytosol]
   Genes: k141_35_50
   Rhea 29255, 29256; MetaNetX MNXR96460

2. Chloride transport out via proton antiport (2:1) (periplasm)
   2 Chloride [cytosol] + H+ [periplasm] -> 2 Chloride [periplasm] + H+ [cytosol]
   Genes: k141_25_63 or k141_69_134
   Rhea 29567, 29568; MetaNetX MNXR96796

3. Copper (Cu+2) ABC transporter (periplasm), EC 3.6.3.4
   ATP [cytosol] + Copper [cytosol] + H2O [cytosol] -> ADP [cytosol] + Copper [periplasm] + H+ [cytosol] + Phosphate [cytosol]
   Genes: k141_37_71 or k141_9_20
   Rhea 10376, 10377; MetaNetX MNXR96950

4. Iron transport from ferric-dicitrate via ABC system (periplasm)
   ATP [cytosol] + Fe(III)dicitrate [periplasm] + H2O [cytosol] -> ADP [cytosol] + 2 Citrate [cytosol] + Iron (Fe3+) [cytosol] + H+ [cytosol] + Phosphate [cytosol]
   Genes: k141_124_7 or k141_78_17 or (k141_124_6 and k141_124_7 and k141_90_33)
   MetaNetX MNXR99508

5. Iron (III) transport via ABC system (periplasm to cytoplasm), EC 3.6.3.30
   ATP [cytosol] + Iron (Fe3+) [periplasm] + H2O [cytosol] -> ADP [cytosol] + Iron (Fe3+) [cytosol] + H+ [cytosol] + Phosphate [cytosol]
   Genes: k141_108_12 or (k141_108_12 and k141_122_20)
   Rhea 12332, 12333; MetaNetX MNXR99525

6. Fe-enterobactin transport via ABC system (periplasm), EC 3.6.3.34
   ATP [cytosol] + Fe-enterobactin [periplasm] + H2O [cytosol] -> ADP [cytosol] + Fe-enterobactin [cytosol] + H+ [cytosol] + Phosphate [cytosol]
   Genes: (k141_124_7 and k141_90_33) or (k141_124_6 and k141_124_7 and k141_90_33)
   MetaNetX MNXR99546

7. Fe-enterobactin reduction (Fe(III)-unloading)
   2 Fe-enterobactin + Reduced FMN -> 2 Enterochelin + 2 Fe2+ + FMN C17H19N4O9P + 2 H+  (cytosol)
   MetaNetX MNXR99544

8. Iron (Fe+2) transport out via proton antiport (periplasm)
   Fe2+ [cytosol] + H+ [periplasm] -> Fe2+ [periplasm] + H+ [cytosol]
   Genes: k141_78_90
   Rhea 29439, 29440; MetaNetX MNXR99506

9. Iron (II) transport via ABC system (periplasm)
   ATP [cytosol] + Fe2+ [periplasm] + H2O [cytosol] -> ADP [cytosol] + Fe2+ [cytosol] + H+ [cytosol] + Phosphate [cytosol]
   Genes: k141_122_72
   MetaNetX MNXR99504

10. Iron (II) transport in via proton symport (periplasm)
   Fe2+ [periplasm] + H+ [periplasm] -> Fe2+ [cytosol] + H+ [cytosol]
   Genes: k141_140_126
   Rhea 29579, 29580; MetaNetX MNXR99501

11. Enterochelin transport (secretion periplasm)
   Enterochelin [periplasm] + H+ [periplasm] -> Enterochelin [extracellular space] + H+ [cytosol]
   MetaNetX MNXR99548

12. Mercury (Hg+2) ABC transporter (periplasm)
   ATP [cytosol] + H2O [cytosol] + Mercury charged 2 [cytosol] -> ADP [cytosol] + H+ [cytosol] + Mercury charged 2 [periplasm] + Phosphate [cytosol]
   Genes: k141_9_20
   MetaNetX MNXR100623

13. Mercury (Hg+2) transport out via proton antiport (periplasm)
   H+ [periplasm] + Mercury charged 2 [cytosol] -> H+ [cytosol] + Mercury charged 2 [periplasm]
   Genes: k141_78_90
   MetaNetX MNXR100624

14. Magnesium (+2) transport in via diffusion
   Magnesium [periplasm] -> Magnesium [cytosol]
   Genes: k141_134_242 or k141_140_86
   Rhea 29827, 29828; MetaNetX MNXR101507

15. Magnesium (Mg+2) ABC transporter (ubtake, periplasm), EC 3.6.3.2
   ATP [cytosol] + H2O [cytosol] + Magnesium [periplasm] -> ADP [cytosol] + H+ [cytosol] + Magnesium [cytosol] + Phosphate [cytosol]
   Genes: k141_35_120 or (k141_134_242 and k141_26_22)
   Rhea 10260, 10261; MetaNetX MNXR101505

16. Molybdate transport via ABC system (periplasm), EC 3.6.3.29
   ATP [cytosol] + H2O [cytosol] + Molybdate [periplasm] -> ADP [cytosol] + H+ [cytosol] + Molybdate [cytosol] + Phosphate [cytosol]
   Genes: k141_108_103 or k141_122_20 or (k141_68_15 and k141_87_6)
   Rhea 22020, 22021; MetaNetX MNXR101689

17. Sodium proton antiporter (H:NA is 2) (periplasm)
   2 H+ [periplasm] + Sodium [cytosol] -> 2 H+ [cytosol] + Sodium [periplasm]
   Genes: k141_108_59
   Rhea 29251, 29252; MetaNetX MNXR101915

18. Sodium transport out via proton antiport (cytoplasm to periplasm)
   H+ [periplasm] + Sodium [cytosol] -> H+ [cytosol] + Sodium [periplasm]
   Genes: k141_102_24 or k141_130_33 or k141_92_57
   Rhea 29419, 29420; MetaNetX MNXR101803

19. Ammonia reversible transport (periplasm)
   Ammonium [periplasm] <-> Ammonium [cytosol]
   Genes: k141_108_166 (can also be spontaneous)
   Rhea 28747, 28748; MetaNetX MNXR101950

20. O2 transport via diffusion (periplasm)
   O2 [periplasm] <-> O2 [cytosol]
   Genes: none (spontaneous)
   MetaNetX MNXR102090

21. Phosphate reversible transport via symport (periplasm)
   H+ [periplasm] + Phosphate [periplasm] -> H+ [cytosol] + Phosphate [cytosol]
   Genes: k141_140_91
   Rhea 29939, 29940; MetaNetX MNXR102872

22. Phosphate export via facillated diffusion (periplasm)
   Phosphate [cytosol] -> Phosphate [periplasm]
   Genes: k141_40_7

23. Phosphate transport via ABC system (uptake, periplasm), EC 3.6.3.27
   ATP [cytosol] + H2O [cytosol] + Phosphate [periplasm] -> ADP [cytosol] + H+ [cytosol] + 2 Phosphate [cytosol]
   Genes: k141_108_102 and k141_108_103 and k141_108_104
   Rhea 24440, 24441; MetaNetX MNXR102870

24. Salmochelin S4 Fe III transport via ABC system periplasm
   ATP [cytosol] + H2O [cytosol] + Salmochelin-S4-Fe-III [periplasm] -> ADP [cytosol] + H+ [cytosol] + Phosphate [cytosol] + Salmochelin-S4-Fe-III [cytosol]
   Genes: (k141_124_7 and k141_90_33) or (k141_124_6 and k141_124_7 and k141_90_33)
   MetaNetX MNXR104256

25. Salmochelin S4 Fe III reduction Fe III unloading
   FADH2 + 2 Salmochelin-S4-Fe-III -> FAD + 2 Fe2+ + 4 H+ + 2 Salmochelin-S4  (cytosol)
   MetaNetX MNXR104253

26. Salmochelin S4 transport secretion periplasm
   H+ [periplasm] + Salmochelin-S4 [periplasm] -> H+ [cytosol] + Salmochelin-S4 [extracellular space]
   MetaNetX MNXR104261

27. Selenite transport via diffusion, cytosol
   Selenite [extracellular space] <-> Selenite [cytosol]
   Rhea 34891, 34892; MetaNetX MNXR104325

28. Selenate transport via proton symport (periplasm)
   2 H+ [periplasm] + Selenate [periplasm] -> 2 H+ [cytosol] + Selenate [cytosol]
   Genes: k141_122_20
   MetaNetX MNXR104328

29. Sulfate transport in via proton symport (periplasm to cytoplasm)
   H+ [periplasm] + Sulfate [periplasm] -> H+ [cytosol] + Sulfate [cytosol]
   Genes: k141_78_37
   Rhea 28574, 28575; MetaNetX MNXR104466

30. Sulfate transport via ABC system (periplasm), EC 3.6.3.25
   ATP [cytosol] + H2O [cytosol] + Sulfate [periplasm] -> ADP [cytosol] + H+ [cytosol] + Phosphate [cytosol] + Sulfate [cytosol]
   Genes: k141_108_103 or k141_122_20 or k141_26_42 or k141_60_10 or (k141_68_15 and k141_87_6)
   Rhea 10192, 10193; MetaNetX MNXR104655

31. Thiosulfate transport via ABC system (periplasm), EC 3.6.3.25
   ATP [cytosol] + H2O [cytosol] + Thiosulfate [periplasm] -> ADP [cytosol] + H+ [cytosol] + Phosphate [cytosol] + Thiosulfate [cytosol]
   Genes: k141_122_20 or k141_60_10 or (k141_68_15 and k141_87_6)
   Rhea 29871, 29872; MetaNetX MNXR104964

32. Cadmium (Cd+2) ABC transporter (periplasm), EC 3.6.3.3, 3.6.3.46
   ATP [cytosol] + Cadmium [cytosol] + H2O [cytosol] -> ADP [cytosol] + Cadmium [periplasm] + H+ [cytosol] + Phosphate [cytosol]
   Genes: k141_9_20
   Rhea 12132, 12133; MetaNetX MNXR96495

33. Cadmium (+2) transport in via permease (no H+)
   Cadmium [periplasm] -> Cadmium [cytosol]
   Rhea 28707, 28708; MetaNetX MNXR96499

34. Cadmium (Cd+2) transport out via proton antiport (periplasm)
   Cadmium [cytosol] + H+ [periplasm] -> Cadmium [periplasm] + H+ [cytosol]
   Genes: k141_78_90
   Rhea 28739, 28740; MetaNetX MNXR96497

35. Cobalt (Co+2) ABC transporter (periplasm)
   ATP [cytosol] + Co2+ [cytosol] + H2O [cytosol] -> ADP [cytosol] + Co2+ [periplasm] + H+ [cytosol] + Phosphate [cytosol]
   Genes: k141_9_20 or (k141_125_11 and k141_78_17)
   Rhea 32779, 32780; MetaNetX MNXR96819

36. Cobalt transport in via permease (no H+)
   Co2+ [periplasm] -> Co2+ [cytosol]
   Genes: k141_140_86
   Rhea 28578, 28579; MetaNetX MNXR96821

37. Cobalt (Co+2) transport out via proton antiport (periplasm)
   Co2+ [cytosol] + H+ [periplasm] -> Co2+ [periplasm] + H+ [cytosol]
   Genes: k141_78_90
   MetaNetX MNXR96820

38. Cobalt II transport via ABC system periplasm I
   ATP [cytosol] + Co2+ [periplasm] + H2O [cytosol] -> ADP [cytosol] + Co2+ [cytosol] + H+ [cytosol] + Phosphate [cytosol]
   Genes: k141_81_95 or (k141_125_11 and k141_78_17)
   Rhea 32779, 32780; MetaNetX MNXR96862

39. Potassium ABC transporter (periplasm), EC 3.6.3.10, 3.6.3.12
   ATP [cytosol] + H2O [cytosol] + Potassium [periplasm] -> ADP [cytosol] + H+ [cytosol] + Potassium [cytosol] + Phosphate [cytosol]
   Genes: (k141_26_38 and k141_26_39) or (k141_26_37 and k141_26_38 and k141_26_39) or (k141_26_24 and k141_26_37 and k141_26_38 and k141_26_39)
   Rhea 16777, 16778; MetaNetX MNXR100657

40. Potassium transport out via proton antiport (periplasm)
   H+ [periplasm] + Potassium [cytosol] -> H+ [cytosol] + Potassium [periplasm]
   Genes: k141_134_78 or k141_140_127 or k141_92_57
   Rhea 29467, 29468; MetaNetX MNXR100939

41. Potassium transport in via proton symport (periplasm)
   H+ [periplasm] + Potassium [periplasm] -> H+ [cytosol] + Potassium [cytosol]
   Genes: k141_69_144 or k141_89_37 or k141_92_9 or (k141_69_145 and k141_92_9)
   Rhea 28490, 28491; MetaNetX MNXR100951

42. Manganese (Mn+2) transport out via proton antiport (periplasm)
   H+ [periplasm] + Manganese [cytosol] -> H+ [cytosol] + Manganese [periplasm]
   Genes: k141_78_90
   MetaNetX MNXR101669

43. Manganese Mn2 transport via ABC system periplasm, EC 3.6.3.35
   ATP [cytosol] + H2O [cytosol] + Manganese [periplasm] -> ADP [cytosol] + H+ [cytosol] + Manganese [cytosol] + Phosphate [cytosol]
   Genes: k141_124_7 or k141_78_74
   Rhea 17365, 17366; MetaNetX MNXR101680

44. Nickle (Ni+2) ABC transporter (periplasm), EC 3.6.3.24
   ATP [cytosol] + H2O [cytosol] + Nickel [cytosol] -> ADP [cytosol] + H+ [cytosol] + Nickel [periplasm] + Phosphate [cytosol]
   Genes: k141_9_20
   Rhea 15557, 15558; MetaNetX MNXR101955

45. Nickel (+2) transport in via permease (no H+)
   Nickel [periplasm] -> Nickel [cytosol]
   Genes: k141_140_86
   Rhea 29831, 29832; MetaNetX MNXR101958

46. Nickle (Ni+2) transport out via proton antiport (periplasm)
   H+ [periplasm] + Nickel [cytosol] -> H+ [cytosol] + Nickel [periplasm]
   Genes: k141_78_90
   MetaNetX MNXR101956

47. Nickel transport via ABC system (uptake, periplasm), EC 3.6.3.24
   ATP [cytosol] + H2O [cytosol] + Nickel [periplasm] -> ADP [cytosol] + H+ [cytosol] + Nickel [cytosol] + Phosphate [cytosol]
   Genes: k141_55_42 or (k141_125_11 and k141_78_17)
   Rhea 15557, 15558; MetaNetX MNXR101959

48. Zinc (Zn+2) ABC transporter, efflux (periplasm), EC 3.6.3.5
   ATP [cytosol] + H2O [cytosol] + Zinc [cytosol] -> ADP [cytosol] + H+ [cytosol] + Phosphate [cytosol] + Zinc [periplasm]
   Genes: k141_9_20
   Rhea 20621, 20622; MetaNetX MNXR105277

49. Zinc (Zn+2) transport via ABC system (periplasm), EC 3.6.3.5
   ATP [cytosol] + H2O [cytosol] + Zinc [periplasm] -> ADP [cytosol] + H+ [cytosol] + Phosphate [cytosol] + Zinc [cytosol]
   Genes: k141_134_210 or k141_78_74 or (k141_134_210 and k141_78_74)
   Rhea 29795, 29796; MetaNetX MNXR105281

50. Zinc (Zn+2) transport out via proton antiport (periplasm)
   H+ [periplasm] + Zinc [cytosol] -> H+ [cytosol] + Zinc [periplasm]
   Genes: k141_78_90
   Rhea 28839, 28840; MetaNetX MNXR105278

Genes: k141_35_50, k141_9_20, k141_78_90, k141_25_63, k141_69_134, k141_125_11, k141_78_17, k141_140_86, k141_37_71, k141_81_95, k141_122_72, k141_140_126, k141_124_7, k141_124_6, k141_90_33, k141_108_12, k141_122_20, k141_26_38, k141_26_39, k141_26_37, k141_26_24, k141_69_144, k141_89_37, k141_92_9, k141_69_145, k141_134_78, k141_140_127, k141_92_57, k141_134_242, k141_35_120, k141_26_22, k141_78_74, k141_108_103, k141_68_15, k141_87_6, k141_108_59, k141_102_24, k141_130_33, k141_108_166, k141_55_42, k141_140_91, k141_40_7, k141_108_102, k141_108_104, k141_78_37, k141_26_42, k141_60_10, k141_134_210

Subsystem: Inorganic Ion Transport and Metabolism